One subsystem of Path2Models BMID000000142672, a genome-scale metabolic model of Sinorhizobium meliloti Rm41: 32 reactions and 73 genes.
The model assigns no subsystems; reactions are grouped by the KEGG pathway of their KEGG reaction, so a group may be only a fragment of its pathway. Arrows are two-way because the pipeline did not curate directions.

reaction | equation | compartment | EC | gene rule | PMID
Succinate:CoA ligase (ADP-forming) | ADP + phosphate + succinyl-CoA(5-) <=> CoA + succinate(2-) + ATP | intracellular | 6.2.1.4, 6.2.1.5 | BN406_02910 or BN406_02911 | -
Succinate:(acceptor) oxidoreductase | H(+) + succinate(2-) + FAD <=> H(+) + FADH2 + fumarate(2-) | intracellular | 1.3.5.1, 1.3.99.1 | BN406_02925 or BN406_02926 or BN406_02927 or BN406_02928 | -
(S)-malate hydro-lyase (fumarate-forming) | H2O + fumarate(2-) <=> (S)-malate | intracellular | 4.2.1.2 | BN406_01593 | -
(S)-malate:NAD+ oxidoreductase | H(+) + NADH(2-) + oxaloacetate <=> NAD(+) + (S)-malate | intracellular | 1.1.1.299, 1.1.1.37, 1.1.1.38 | BN406_02912 | -
succinyl-CoA:malate CoA-transferase | succinyl-CoA(5-) + (S)-malate <=> (S)-malyl-CoA + succinate(2-) | intracellular | 2.8.3.- | BN406_02910 or BN406_02911 | -
(S)-3-Hydroxybutanoyl-CoA:NAD+ oxidoreductase | H(+) + NADH(2-) + acetoacetyl-CoA(4-) <=> (S)-3-hydroxybutanoyl-CoA(4-) + NAD(+) | intracellular | 1.1.1.157, 1.1.1.211, 1.1.1.35 | BN406_00165 or BN406_02503 | -
(S)-3-Hydroxybutanoyl-CoA hydro-lyase | H2O + crotonoyl-CoA(4-) <=> (S)-3-hydroxybutanoyl-CoA(4-) | intracellular | 4.2.1.-, 4.2.1.116, 4.2.1.17, 4.2.1.55 | BN406_00165 or BN406_03498 or BN406_05254 | -
5-methyltetrahydrofolate:NAD+ oxidoreductase | H(+) + NADH(2-) + (6R)-5,10-methylenetetrahydrofolate <=> 5-methyltetrahydrofolate(2-) + NAD(+) | intracellular | 1.5.1.20 | BN406_02023 | -
isocitrate hydro-lyase (cis-aconitate-forming) | H2O + cis-aconitate(3-) <=> isocitrate(3-) | intracellular | 4.2.1.3 | BN406_03030 | -
Isocitrate:NADP+ oxidoreductase (decarboxylating) | CO(2) + 2-oxoglutarate + NADPH <=> NADP(+) + isocitrate(3-) | intracellular | 1.1.1.42 | BN406_01525 | -
3-oxopropanoate:NADP+ oxidoreductase (CoA-malonylating) | H(+) + malonyl-CoA(5-) + NADPH <=> CoA + 3-oxopropanoate + NADP(+) | intracellular | 1.2.1.-, 1.2.1.18, 1.2.1.75 | BN406_00351 | -
5,10-methylenetetrahydrofolate:NADP+ oxidoreductase | (6R)-5,10-methylenetetrahydrofolate + NADP(+) <=> (6R)-5,10-methenyltetrahydrofolate + NADPH | intracellular | 1.5.1.5 | BN406_00309 or BN406_03215 | -
5,10-Methenyltetrahydrofolate 5-hydrolase (decyclizing) | H2O + (6R)-5,10-methenyltetrahydrofolate <=> H(+) + 10-formyltetrahydrofolate(2-) | intracellular | 3.5.4.9, 6.3.4.3 | BN406_00309 or BN406_03215 | -
Formate:tetrahydrofolate ligase (ADP-forming) | ATP + formate + (6S)-5,6,7,8-tetrahydrofolate <=> 10-formyltetrahydrofolate(2-) + ADP + phosphate | intracellular | 3.5.4.9, 6.3.4.3 | BN406_02238 or BN406_00917 or BN406_03117 | -
formate:NADP+ oxidoreductase | formate + NADP(+) <=> CO(2) + NADPH | intracellular | 1.2.1.2, 1.2.1.43 | BN406_02862 or BN406_02864 or BN406_02866 or BN406_02867 or BN406_05084 or BN406_05085 or BN406_05086 or BN406_05087 | -
pyruvate:ferredoxin 2-oxidoreductase (CoA-acetylating) | H(+) + CO(2) + reduced ferredoxin + acetyl-CoA(4-) <=> CoA + oxidized ferredoxin + pyruvate | intracellular | 1.2.7.-, 1.2.7.1 | BN406_01178 or BN406_01179 or BN406_01180 or BN406_01183 or BN406_02792 or BN406_02904 or BN406_06651 or BN406_06652 or BN406_06654 or BN406_06764 or BN406_06765 or BN406_06766 or BN406_06773 | -
2-oxoglutarate:ferredoxin oxidoreductase (decarboxylating) | 2 H(+) + CO(2) + 2 reduced ferredoxin + succinyl-CoA(5-) <=> CoA + 2 oxidized ferredoxin + 2-oxoglutarate | intracellular | 1.2.7.3 | BN406_01183 or BN406_02792 or BN406_02904 or BN406_02908 or BN406_02909 or BN406_05114 or BN406_06654 | -
Pyruvate:carbon-dioxide ligase (ADP-forming) | pyruvate + ATP + bicarbonate <=> H(+) + oxaloacetate + ADP + phosphate | intracellular | 6.4.1.1 | BN406_03077 | -
acetyl-CoA:oxaloacetate C-acetyltransferase [(pro-S)-carboxymethyl-forming, ADP-phosphorylating] | CoA + citrate + ATP <=> acetyl-CoA(4-) + oxaloacetate + ADP + phosphate | intracellular | 2.3.3.8, 4.1.3.6 | BN406_01240 or BN406_02975 | -
Acetate:CoA ligase (AMP-forming) | diphosphate(3-) + AMP + acetyl-CoA(4-) <=> CoA + acetate + ATP | intracellular | 6.2.1.1 | BN406_02489 or BN406_03122 | -
ATP:acetate phosphotransferase | acetyl phosphate(2-) + ADP <=> acetate + ATP | intracellular | 2.7.2.1, 2.7.2.15 | BN406_04094 or BN406_05808 | -
Acetyl-CoA:acetyl-CoA C-acetyltransferase | CoA + acetoacetyl-CoA(4-) <=> 2 acetyl-CoA(4-) | intracellular | 2.3.1.16, 2.3.1.9 | BN406_00166 or BN406_00541 or BN406_01442 or BN406_03063 or BN406_04528 | -
acetyl-CoA:phosphate acetyltransferase | CoA + acetyl phosphate(2-) <=> acetyl-CoA(4-) + phosphate | intracellular | 2.3.1.8 | BN406_04093 or BN406_04904 or BN406_05692 | -
Acetyl-CoA:carbon-dioxide ligase (ADP-forming) | H(+) + malonyl-CoA(5-) + ADP + phosphate <=> acetyl-CoA(4-) + ATP + bicarbonate | intracellular | 6.4.1.2 | BN406_01052 or BN406_01053 or BN406_02540 or BN406_03165 or BN406_06793 | -
Propanoyl-CoA:carbon-dioxide ligase (ADP-forming) | H(+) + (S)-methylmalonyl-CoA(5-) + ADP + phosphate <=> ATP + bicarbonate + propionyl-CoA(4-) | intracellular | 6.4.1.3 | BN406_05250 or BN406_05251 | -
phosphate:oxaloacetate carboxy-lyase (adding phosphate;phosphoenolpyruvate-forming) | H(+) + oxaloacetate + phosphate <=> CO(2) + H2O + phosphoenolpyruvate | intracellular | 4.1.1.31 | BN406_03179 | -
ATP:pyruvate,phosphate phosphotransferase | pyruvate + ATP + phosphate <=> H(+) + diphosphate(3-) + AMP + phosphoenolpyruvate | intracellular | 2.7.9.1 | BN406_00588 | -
ATP:pyruvate,water phosphotransferase | H2O + pyruvate + ATP <=> 2 H(+) + AMP + phosphoenolpyruvate + phosphate | intracellular | 2.7.9.2 | BN406_02647 | -
citrate hydro-lyase (cis-aconitate-forming) | H2O + cis-aconitate(3-) <=> citrate | intracellular | 4.2.1.3, 4.2.1.4 | BN406_03030 | -
(R)-Methylmalonyl-CoA CoA-carbonylmutase | succinyl-CoA(5-) <=> (R)-methylmalonyl-CoA(5-) | intracellular | 5.4.99.2 | BN406_05249 | -
Methylmalonyl-CoA epimerase | (R)-methylmalonyl-CoA(5-) <=> (S)-methylmalonyl-CoA(5-) | intracellular | 5.1.99.1 | BN406_01017 or BN406_06016 | -
3-Hydroxypropionyl-CoA hydro-lyase | H2O + acryloyl-CoA(4-) <=> 3-hydroxypropanoyl-CoA(4-) | intracellular | 4.2.1.116, 4.2.1.17 | BN406_00165 or BN406_03498 or BN406_05254 | -

Genes: BN406_02489, BN406_03122, BN406_02910, BN406_02911, BN406_01593, BN406_03030, BN406_02912, BN406_03077, BN406_00165, BN406_02503, BN406_03498, BN406_05254, BN406_00166, BN406_00541, BN406_01442, BN406_03063, BN406_04528, BN406_05249, BN406_01017, BN406_06016, BN406_05250, BN406_05251, BN406_04093, BN406_04904, BN406_05692, BN406_04094, BN406_05808, BN406_01525, BN406_00588, BN406_01052, BN406_01053, BN406_02540, BN406_03165, BN406_06793, BN406_00351, BN406_02925, BN406_02926, BN406_02927, BN406_02928, BN406_02023, BN406_00309, BN406_03215, BN406_02238, BN406_00917, BN406_03117, BN406_01178, BN406_01179, BN406_01180, BN406_01183, BN406_02792, BN406_02904, BN406_06651, BN406_06652, BN406_06654, BN406_06764, BN406_06765, BN406_06766, BN406_06773, BN406_01240, BN406_02975, BN406_03179, BN406_02647, BN406_02908, BN406_02909, BN406_05114, BN406_02862, BN406_02864, BN406_02866, BN406_02867, BN406_05084, BN406_05085, BN406_05086, BN406_05087

Subsystem: Carbon fixation pathways in prokaryotes